Thiamine metabolism in Methanobrevibacter smithii (strain PS / ATCC 35061 / DSM 861)
Subsystem of Path2Models BMID000000140543, a genome-scale metabolic model of Methanobrevibacter smithii (strain PS / ATCC 35061 / DSM 861). It holds 9 reactions and 11 genes.
The model assigns no subsystems; reactions are grouped by the KEGG pathway of their KEGG reaction, so a group may be only a fragment of its pathway. Arrows are two-way because the pipeline did not curate directions.

- L-cysteine zwitterion + [Enzyme]-cysteine ⇌ L-alanine zwitterion + [Enzyme]-S-sulfanylcysteine in the intracellular. L-cysteine:[ThiI] sulfurtransferase (EC 2.8.1.7), encoded by MSM_RS01285 [Msm_0264].
- [Enzyme]-S-sulfanylcysteine + C15813 ⇌ C15814 in the intracellular. R07461, encoded by thiI [Msm_0617].
- H(+) + ADP + 4-methyl-5-(2-phosphonatooxyethyl)thiazole(2-) ⇌ ATP + 5-(2-hydroxyethyl)-4-methylthiazole in the intracellular. ATP:4-methyl-5-(2-hydroxyethyl)-thiazole 2-phosphotransferase (EC 2.7.1.50), encoded by thiM [Msm_0916] or MetaCyc_GHWZ_941_MONOMER.
- 2-Methyl-4-amino-5-hydroxymethylpyrimidine diphosphate + ADP ⇌ ATP + 4-amino-2-methyl-5-phosphonatomethylpyrimidine(2-) in the intracellular. ATP:4-amino-2-methyl-5-phosphomethylpyrimidine phosphotransferase (EC 2.7.4.7), encoded by thiD [Msm_0289] or MetaCyc_GHWZ_291_MONOMER.
- H(+) + ADP + 4-amino-2-methyl-5-phosphonatomethylpyrimidine(2-) ⇌ ATP + 4-amino-5-hydroxymethyl-2-methylpyrimidine in the intracellular. ATP:4-amino-5-hydroxymethyl-2-methylpyrimidine 5-phosphotransferase (EC 2.7.1.49), encoded by thiD [Msm_0289] or MetaCyc_GHWZ_291_MONOMER.
- 4-amino-5-hydroxymethyl-2-methylpyrimidine ⇌ 5-amino-1-(5-phosphonato-D-ribosyl)imidazol-3-ium in the intracellular. R03472, encoded by thiC [Msm_0644] or thiC [Msm_1388].
- H(+) + 2-Methyl-4-amino-5-hydroxymethylpyrimidine diphosphate + 4-methyl-5-(2-phosphonatooxyethyl)thiazole(2-) ⇌ diphosphate(3-) + thiamine(1+) monophosphate(2-) in the intracellular. 2-methyl-4-amino-5-hydroxymethylpyrimidine-diphosphate:4-methyl-5-(2-phosphoethyl)-thiazole 2-methyl-4-aminopyridine-5-methenyltransferase (EC 2.5.1.3), encoded by thiE [Msm_0917] or MetaCyc_GHWZ_942_MONOMER.
- ATP + thiamine(1+) monophosphate(2-) ⇌ ADP + Thiamine diphosphate in the intracellular. ATP:thiamin-phosphate phosphotransferase (EC 2.7.4.16), encoded by thiL [Msm_1283] or MetaCyc_GHWZ_1319_MONOMER.
- H2O + Thiamine diphosphate ⇌ H(+) + thiamine(1+) monophosphate(2-) + phosphate in the intracellular. Thiamin diphosphate phosphohydrolase (EC 3.6.1.15), encoded by thiL [Msm_1283].